De Novo Triacylglycerol Biosynthesis TG(18:1(9Z)/18:1(11Z)/20:3(5Z,8Z,11Z)) (SMP0086134, PW087153)

Organism: Caenorhabditis elegans
Category: Metabolic

Summary:
A triglyceride (TG, triacylglycerol, TAG, or triacylglyceride) is an ester derived from glycerol and three fatty acids. Triglycerides are the main constituents of body fat in humans and other animals, as well as vegetable fat (Wikipedia). De novo biosynthesis of triglycerides is also known as the phosphatidic acid pathway. All membrane-localized enzymes are coloured dark green in the image. First, dihydroxyacetone phosphate (or glycerone phosphate) from glycolysis is used by the cytoplasmic enzyme glycerol-3-phosphate dehydrogenase [NAD(+)] to synthesize sn-glycerol 3-phosphate. Second, the mitochondrial outer membrane enzyme glycerol-3-phosphate acyltransferase esterifies an acyl-group to the sn-1 position of sn-glycerol 3-phosphate to form 1-acyl-sn-glycerol 3-phosphate (lysophosphatidic acid or LPA). The next three steps are localized to the endoplasmic reticulum membrane. The enzyme 1-acyl-sn-glycerol-3-phosphate acyltransferase converts LPA into phosphatidic acid (1,2-diacyl-sn-glycerol 3-phosphate) by esterifying an acyl-group to the sn-2 position of the glycerol backbone. Next, phosphatidate phosphatase catalyzes the conversion of phosphatidic acid into diacylglycerol. Last, the enzyme diacylglycerol O-acyltransferase synthesizes triacylglycerol from diacylglycerol and a fatty acyl-CoA.

Reactions and transport:
1. NADH + Dihydroxyacetone phosphate + Hydrogen Ion => NAD + Glycerol 3-phosphate; catalysed by Glycerol-3-phosphate dehydrogenase [NAD(+)], cytoplasmic (gpdh-2)
2. Oleoyl-CoA + Glycerol 3-phosphate => Coenzyme A + LPA(18:1(9Z)/0:0); catalysed by Probable glycerol-3-phosphate acyltransferase, mitochondrial (acl-6)
3. Transport: LPA(18:1(9Z)/0:0) [Mitochondrial Outer Membrane] => LPA(18:1(9Z)/0:0) [Endoplasmic Reticulum Membrane]
4. LPA(18:1(9Z)/0:0) + cis-Vaccenoyl-CoA => Coenzyme A + PA(18:1(9Z)/18:1(11Z)); catalysed by Putative 1-acyl-sn-glycerol-3-phosphate acyltransferase acl-1 (acl-1)
5. Water + PA(18:1(9Z)/18:1(11Z)) => DG(18:1(9Z)/18:1(11Z)/0:0) + Phosphate; catalysed by LiPIN (Mammalian lipodystrophy associated) homolog (lpin-1)
6. DG(18:1(9Z)/18:1(11Z)/0:0) + Meadoyl-CoA => Coenzyme A + TG(18:1(9Z)/18:1(11Z)/20:3(5Z,8Z,11Z)); catalysed by O-acyltransferase (mboa-2)

Linked pathways:
Glycolysis via Dihydroxyacetone phosphate

Proteins:
Probable glycerol-3-phosphate dehydrogenase 2 (gpdh-2, P34517); O-acyltransferase (mboa-2, Q9NCE1); LiPIN (Mammalian lipodystrophy associated) homolog (lpin-1, Q9XXT5); Putative 1-acyl-sn-glycerol-3-phosphate acyltransferase acl-1 (acl-1, Q93841); Probable glycerol-3-phosphate acyltransferase, mitochondrial (acl-6, Q22949)

Metabolites:
Coenzyme A; DG(18:1(9Z)/18:1(11Z)/0:0); Dihydroxyacetone phosphate; Glycerol 3-phosphate; Hydrogen Ion; LPA(18:1(9Z)/0:0); Meadoyl-CoA; NAD; NADH; Oleoyl-CoA; PA(18:1(9Z)/18:1(11Z)); Phosphate; TG(18:1(9Z)/18:1(11Z)/20:3(5Z,8Z,11Z)); Water; cis-Vaccenoyl-CoA